One subsystem of AGORA2 Salmonella enterica subsp enterica serovar Agona str 32 A 00, a genome-scale metabolic model of Salmonella enterica subsp enterica serovar Agona str 32 A 00, version 2.01: 8 reactions and 18 genes.

1. Aminobutyraldehyde Dehydrogenase, EC 1.2.1.-, 1.2.1.19, 1.2.1.3
   4-Aminobutanal + H2O + NAD+ -> 4-Aminobutanoate + 2 H+ + NADH  (cytosol)
   Genes: (WP_000985847.1 or WP_001075642.1 or WP_000153505.1 or WP_001097674.1 or WP_000183988.1 or SA32_RS24470) or SA32_RS13695 or (SA32_RS09560 or WP_000799940.1 or WP_001289141.1)

2. 4-Aminobutyraldehyde:nad[c]+ oxidoreductase, EC 1.2.1.3
   4-Aminobutanal + H2O + NADP+ <-> 4-Aminobutanoate + 2 H+ + NADPH  (cytosol)
   Genes: WP_001097674.1 or WP_000153505.1 or WP_001075642.1 or WP_000985847.1 or SA32_RS24470 or WP_000183988.1

3. Aspartate 1-Decarboxylase, EC 4.1.1.11, 4.1.1.15
   L-aspartate + H+ -> beta-alanine + CO2  (cytosol)
   Genes: 1265646.3.4250.peg

4. beta-Alanyl-N(pai)-methyl-L-histidine hydrolase
   Anserine + H2O <-> 3-Methylhistidine + beta-alanine  (cytosol)
   Genes: WP_000444529.1

5. N-(D-1-carboxyethyl)-beta-alanine:NAD+ oxidoreductase(beta-alanine-forming)
   beta-Alanopine + H2O + NAD+ <-> beta-alanine + H+ + NADH + Pyruvate  (cytosol)
   Genes: SA32_RS07905 or WP_000624379.1

6. N-Acetyl-beta-alanine amidohydrolase
   H2O + N-Acetyl-beta-alanine <-> Acetate + beta-alanine  (cytosol)
   Genes: WP_000271186.1 or SA32_RS28290

7. beta-Alanyl-CoA cmmonia-lyase
   beta-Alanyl-CoA <-> H+ + Ammonium + acryloyl-CoA(4-)  (cytosol)
   Genes: WP_001230059.1 or SA32_RS19315

8. Beta-Aminopropion Aldehyde:NAD+ Oxidoreductase
   beta-Aminopropion aldehyde + H2O + NAD+ -> beta-alanine + 2 H+ + NADH  (cytosol)
   Genes: WP_001097674.1 or WP_000985847.1 or WP_001075642.1 or WP_000153505.1 or WP_000183988.1 or SA32_RS24470

Subsystem: Beta-alanine metabolism